One subsystem of AGORA2 Salmonella enterica subsp enterica serovar Dublin str SL1438, a genome-scale metabolic model of Salmonella enterica subsp enterica serovar Dublin str SL1438, version 2.01: 28 reactions and 31 genes.

1. 4-amino-4-deoxychorismate synthase, EC 2.6.1.85
   chorismate + L-glutamine -> 4-amino-4-deoxychorismate + L-glutamate  (cytosol)
   Genes: 687915.3.1462_22.peg or 687915.3.4538_21.peg

2. 4-aminobenzoate synthase, EC 4.1.3.38
   4-amino-4-deoxychorismate -> 4-Aminobenzoate + H+ + Pyruvate  (cytosol)
   Genes: 687915.3.2241.peg

3. dihydropteroate synthase, EC 2.5.1.15
   2-Amino-4-hydroxy-6-hydroxymethyl-7,8-dihydropteridine + 4-Aminobenzoate -> Dihydropteroate + H2O  (cytosol)
   Genes: (WP_000764713.1 or SEEDSL_RS31680) or WP_049806412.1

4. dihydrofolate synthase, EC 6.3.2.12
   ATP + Dihydropteroate + L-glutamate -> ADP + 7,8-Dihydrofolate + H+ + phosphate  (cytosol)
   Genes: 687915.3.4226_11_19.peg

5. dihydrofolate reductase, EC 1.5.1.3
   7,8-Dihydrofolate + NADP+ <-> Folate + NADPH  (cytosol)
   Genes: WP_000624379.1 or SEEDSL_RS47175

6. Dihydrofolate Reductase, EC 1.5.1.3
   7,8-Dihydrofolate + H+ + NADPH <-> NADP+ + 5,6,7,8-Tetrahydrofolate  (cytosol)
   Genes: 687915.3.4732_12.peg

7. 5-Formyltetrahydrofolate:L-glutamate N-formiminotransferase
   5-formyltetrahydrofolate(2-) + L-glutamate <-> H+ + N-Formyl-L-glutamate + 5,6,7,8-Tetrahydrofolate  (cytosol)
   Genes: WP_001285171.1 or SEEDSL_RS40680

8. TetrahydrofolateL-glutamate gamma-ligase (ADP-forming), EC 6.3.2.17
   ATP + L-glutamate + 5,6,7,8-Tetrahydrofolate -> ADP + H+ + phosphate + Tetrahydrofolyl-[Glu](2)  (cytosol)
   Genes: 687915.3.4226_11_19.peg

9. Glutamate formiminotransferase (EC 2.1.2.5) @ Glutamate formyltransferase
   5-Formiminotetrahydrofolate + L-glutamate <-> N-Formimidoyl-L-glutamate + H+ + 5,6,7,8-Tetrahydrofolate  (cytosol)
   Genes: WP_001285171.1 or SEEDSL_RS40680

10. Glycine Cleavage System, EC 2.1.2.10
   Glycine + NAD+ + 5,6,7,8-Tetrahydrofolate -> CO2 + 5,10-Methylenetetrahydrofolate + NADH + Ammonium  (cytosol)
   Genes: WP_001266937.1 or WP_000972969.1 or (WP_001028590.1 or SEEDSL_RS29965)

11. methylenetetrahydrofolate reductase NADPH2, EC 1.5.1.20
   5-Methyltetrahydrofolate + NADP+ <-> 2 H+ + 5,10-Methylenetetrahydrofolate + NADPH  (cytosol)
   Genes: SEEDSL_RS30205 or WP_000007505.1

12. Methylenetetrahydrofolate Dehydrogenase (NADP), EC 1.5.1.5
   5,10-Methylenetetrahydrofolate + NADP+ <-> 5,10-Methenyltetrahydrofolate + NADPH  (cytosol)
   Genes: SEEDSL_RS40180 and SEEDSL_RS40180

13. aminomethyltransferase
   5-formyltetrahydrofolate(2-) + H+ <-> H2O + 5,10-Methenyltetrahydrofolate  (cytosol)
   Genes: SEEDSL_RS29965 or WP_001028590.1

14. Methenyltetrahydrofolate Cyclohydrolase, EC 3.5.4.9
   H2O + 5,10-Methenyltetrahydrofolate <-> 10-Formyltetrahydrofolate + H+  (cytosol)
   Genes: SEEDSL_RS40180 and SEEDSL_RS40180

15. Folylpolyglutamate Synthetase (10Fthf), EC 6.3.2.17
   10-Formyltetrahydrofolate + ATP + 4 L-glutamate -> 10-formyltetrahydrofolate-[Glu](5) + ADP + 3 H2O + H+ + phosphate  (cytosol)
   Genes: SEEDSL_RS44870 and SEEDSL_RS44870

16. formyltetrahydrofolate deformylase, EC 3.5.1.10
   10-Formyltetrahydrofolate + H2O -> Formate + H+ + 5,6,7,8-Tetrahydrofolate  (cytosol)
   Genes: SEEDSL_RS38780 or WP_001191156.1

17. rxn03005
   N2-Formyl-N1-(5-phospho-D-ribosyl)glycinamide + 2 H+ + 5,6,7,8-Tetrahydrofolate <-> N1-(5-Phospho-D-ribosyl)glycinamide + H2O + 5,10-Methenyltetrahydrofolate  (cytosol)
   Genes: SEEDSL_RS29965 or WP_001028590.1

18. dihydropteroate synthase, EC 2.5.1.15
   2-Amino-4-hydroxy-6-hydroxymethyl-7,8-dihydropteridine diphosphate + 4-Aminobenzoate -> Dihydropteroate + Diphosphate  (cytosol)
   Genes: 687915.3.1337.peg

19. Meso-diaminopimelate D-dehydrogenase, EC 1.4.1.16
   meso-2,6-Diaminoheptanedioate + H2O + NADP+ <-> H+ + L-2-Amino-6-oxopimelate + NADPH + Ammonium  (cytosol)
   Genes: 687915.3.3553.peg or 687915.3.4232.peg

20. Dihydroneopterin triphosphate pyrophosphatase, EC 3.6.1.-
   7,8-dihydroneopterin 3-triphosphate(4-) + H2O -> Dihydroneopterin monophosphate + H+ + Diphosphate  (cytosol)

21. Dihydroneopterin monophosphate dephosphorylase, EC 3.6.1.-
   Dihydroneopterin monophosphate + H2O -> Dihydroneopterin + phosphate  (cytosol)

22. dihydroneopterin aldolase, EC 4.1.2.25
   Dihydroneopterin -> 2-Amino-4-hydroxy-6-hydroxymethyl-7,8-dihydropteridine + glycolaldehyde  (cytosol)
   Genes: 687915.3.2397_7.peg

23. 2-amino-4-hydroxy-6-hydroxymethyldihydropteridine diphosphokinase, EC 2.7.6.3
   2-Amino-4-hydroxy-6-hydroxymethyl-7,8-dihydropteridine + ATP -> 2-Amino-4-hydroxy-6-hydroxymethyl-7,8-dihydropteridine diphosphate + AMP + H+  (cytosol)
   Genes: 687915.3.4625.peg

24. 5-Formethyltetrahydrofolate Cyclo-Ligase, EC 6.3.3.2
   5-formyltetrahydrofolate(2-) + ATP -> ADP + 5,10-Methenyltetrahydrofolate + phosphate  (cytosol)
   Genes: (WP_001574944.1 or SEEDSL_RS41545) or WP_001263760.1

25. GTP 7, 8-8, 9-Dihydrolase, EC 3.5.4.16
   GTP + H2O -> Formamidopyrimidine nucleoside triphosphate  (cytosol)
   Genes: SEEDSL_RS44090

26. Formamidopyrimidine Nucleoside Triphosphate 7, 8-8, 9-Dihydrolase, EC 3.5.4.16
   Formamidopyrimidine nucleoside triphosphate + H2O -> 2,5-Diaminopyrimidine nucleoside triphosphate + Formate + H+  (cytosol)
   Genes: SEEDSL_RS44090

27. GTP 7, 8-8, 9-Dihydrolase, EC 3.5.4.16
   2,5-Diaminopyrimidine nucleoside triphosphate -> 2,5-Diamino-6-(5-triphosphoryl-3,4-trihydroxy-2-oxopentyl)- amino-4-oxopyrimidine  (cytosol)
   Genes: SEEDSL_RS44090

28. 2-Amino-4-Hydroxy-6- (Erythro-1, 2, 3-Trihydroxypropyl) Dihydropteridine Triphosphate 7, 8-8, 9-Dihydrolase, EC 3.5.4.16
   7,8-dihydroneopterin 3-triphosphate(4-) + H2O -> 2,5-Diamino-6-(5-triphosphoryl-3,4-trihydroxy-2-oxopentyl)- amino-4-oxopyrimidine  (cytosol)
   Genes: SEEDSL_RS44090

Subsystem: Folate metabolism